One subsystem of 211880.31 (emmamglass/PATHGENN), a genome-scale metabolic model of Leptospira interrogans serovar Canicola: 17 reactions and 27 genes.
The model file names no subsystems; reactions are grouped by the subsystem or pathway that their identifiers have in BiGG, VMH, KEGG or MetaCyc, so a group may be only a fragment of its pathway.
Identifiers like hyj:FHG12_12845 are KEGG genes, often of other species, which seem to stand in for this genome's matching genes.

- Caffeoyl-CoA + S-Adenosyl-L-methionine <-> Feruloyl-CoA + S-Adenosyl-homocysteine + H+ in the cytosol. Caffeoyl-CoA O-methyltransferase (EC 2.1.1.104), encoded by hyj:FHG12_12845 or npu:Npun_R3683.
- L-Glutamate + Phenylpyruvate <-> 2-Oxoglutarate + L-Phenylalanine in the cytosol. Phenylalanine Transaminase (EC 2.6.1.1, 2.6.1.5, 2.6.1.57), encoded by lic:LIC_11790 or lkm:EFP84_18040 or kqi:F1D05_15540 or lil:LA_1182 or pmut:DPM13_18890 or kst:KSMBR1_2855.
- (5Z)-7-carboxy-3-oxohept-5-enoyl-CoA + CoA <-> 5-Carboxy-2-pentenoyl-CoA + Acetyl-CoA in the cytosol. 3-oxo-5,6-dehydrosuberyl-CoA thiolase (EC 2.3.1.16), encoded by aalg:AREALGSMS7_02917 or lie:LIF_A0748.
- Acetyl-CoA + Succinyl-CoA <-> 3-Oxoadipyl-CoA + CoA in the cytosol. Succinyl-CoA:acetyl-CoA C-acyltransferase (EC 2.3.1.-, 2.3.1.16, 2.3.1.174), encoded by lil:LA_4114 or lis:LIL_11435.
- (3S)-3-Hydroxyadipyl-CoA <-> H2O + 5-Carboxy-2-pentenoyl-CoA in the cytosol. 2,3-Dehydroadipyl-Coa Hydratase (EC 4.2.1.17), encoded by lie:LIF_A2699 or lil:LA_1032 or lie:LIF_A2931.
- 2-Oxepin-2(3H)-ylideneacetyl-CoA -> 2-(1,2-Epoxy-1,2-dihydrophenyl)acetyl-CoA in the cytosol. 2-(1,2-Epoxy-1,2-Dihydrophenyl)Acetyl-Coa Isomerase (EC 5.3.3.18), encoded by aalg:AREALGSMS7_02917 or lie:LIF_A0748.
- Phenethylamine + H2O + O2 -> alpha-Tolualdehyde + NH3 + H2O2 in the cytosol. Aminephen-Rxn.P (EC 1.4.3.21, 1.4.3.4, 1.4.3.6), encoded by cthe:Chro_2389.
- 2-Phenylacetamide + H2O + H+ <-> PACT + NH3 in the cytosol. 2-phenylacetamide amidohydrolase (EC 3.5.1.4), encoded by lagg:B0E33_10030 or fbt:D770_25305 or lil:LA_1333.
- ATP + CoA + PACT -> PPi + AMP + 2 H+ + Phenylacetyl-CoA in the cytosol. Phenylacetate-Coa Ligase (EC 6.2.1.30), encoded by dwd:DSCW_47150.
- 2 Chinone + Phenylacetyl-CoA + H2O <-> Phenylglyoxylyl-CoA + 2 Quinol in the cytosol. phenylacetyl-CoA:quinone oxidoreductase (EC 1.17.5.1), encoded by tak:Tharo_1296.
- H2O + Phenylglyoxylyl-CoA -> Benzoylformate + CoA + H+ in the cytosol. phenylglyoxylyl-CoA hydrolase (EC 3.1.2.25), encoded by tak:Tharo_1296.
- H2O + Phenylacetyl-CoA -> 2-phenylacetate + CoA + H+ in the cytosol. R09840 (EC 3.1.2.-), encoded by cct:CC1_05430.
- NADPH + O2 + H+ + Phenylacetyl-CoA -> H2O + NADP + 2-(1,2-Epoxy-1,2-dihydrophenyl)acetyl-CoA in the cytosol. Phenylacetyl-Coa:Oxygen Oxidoreductase (1,2-Epoxidizing) (EC 1.14.13.149), encoded by bagr:BA6348_06555 or fse:DI487_07280.
- (E)-Cinnamate + NADH + O2 + H+ -> cis-3-(3-Carboxyethenyl)-3,5-cyclohexadiene-1,2-diol + NAD in the cytosol. trans-Cinnamate,NADH:oxygen oxidoreductase (2,3-hydroxylating) (EC 1.14.12.19), encoded by lic:LIC_10633.
- Hippurate + H2O <-> Glycine + Benzoate in the cytosol. N-Benzoylglycine amidohydrolase (EC 3.5.1.32), encoded by ngg:RG540_CH38170.
- NADH + H+ + (E)-Cinnamate <-> Phenylpropanoate + NAD in the cytosol. Phenylpropanoate:NAD+ delta2-oxidoreductase (EC 1.3.1.31), encoded by cbei:LF65_02094.
- Phenylpropanoate + NADH + O2 + H+ -> cis-3-(3-carboxyethyl)-3,5-cyclohexadiene-1,2-diol + NAD in the cytosol. 3-phenylpropanoate,NADH:oxygen oxidoreductase (2,3-hydroxylating) (EC 1.14.12.19), encoded by lic:LIC_10633.

Subsystem: Phenylalanine metabolism